Pathway: Aminoacyl-tRNA biosynthesis - Mycobacterium tuberculosis KZN 1435
KEGG pathway mtb00970
Organism: Mycobacterium tuberculosis KZN 1435 (Prokaryotes > Bacteria > Actinomycetota > Mycobacterium)
Genes are placed on KEGG's reference pathway by orthology. The organism may not use every step.
Class: Genetic Information Processing > Translation

[Reactions]
L-Tyrosine => L-Tyrosyl-tRNA(Tyr). ATP + L-Tyrosine + tRNA(Tyr) <=> AMP + Diphosphate + L-Tyrosyl-tRNA(Tyr) (R02918, EC 6.1.1.1). Catalysed by tyrosyl-tRNA synthetase: TBMG_02306.
L-Alanine => L-Alanyl-tRNA. ATP + L-Alanine + tRNA(Ala) <=> AMP + Diphosphate + L-Alanyl-tRNA (R03038, EC 6.1.1.7). Catalysed by alanyl-tRNA synthetase: TBMG_01417.
L-Arginine => L-Arginyl-tRNA(Arg). ATP + L-Arginine + tRNA(Arg) <=> AMP + Diphosphate + L-Arginyl-tRNA(Arg) (R03646, EC 6.1.1.19). Catalysed by arginyl-tRNA synthetase: TBMG_02688.
L-Asparaginyl-tRNA(Asn) => L-Aspartyl-tRNA(Asn). L-Asparaginyl-tRNA(Asn) + L-Glutamate + Orthophosphate + ADP <=> L-Aspartyl-tRNA(Asn) + L-Glutamine + ATP + H2O (R04212, EC 6.3.5.6). Catalysed by aspartyl-tRNA(Asn)/glutamyl-tRNA(Gln) amidotransferase subunit A: TBMG_00959; aspartyl-tRNA(Asn)/glutamyl-tRNA(Gln) amidotransferase subunit B: TBMG_00961; aspartyl-tRNA(Asn)/glutamyl-tRNA(Gln) amidotransferase subunit C: TBMG_00958.
L-Cysteine => L-Cysteinyl-tRNA(Cys). ATP + L-Cysteine + tRNA(Cys) <=> AMP + Diphosphate + L-Cysteinyl-tRNA(Cys) (R03650, EC 6.1.1.16). Catalysed by cysteinyl-tRNA synthetase: TBMG_03619.
Glutaminyl-tRNA => L-Glutamyl-tRNA(Gln). Glutaminyl-tRNA + L-Glutamate + Orthophosphate + ADP <=> L-Glutamyl-tRNA(Gln) + L-Glutamine + ATP + H2O (R03905, EC 6.3.5.7). Catalysed by aspartyl-tRNA(Asn)/glutamyl-tRNA(Gln) amidotransferase subunit A: TBMG_00959; aspartyl-tRNA(Asn)/glutamyl-tRNA(Gln) amidotransferase subunit B: TBMG_00961; aspartyl-tRNA(Asn)/glutamyl-tRNA(Gln) amidotransferase subunit C: TBMG_00958.
Glycine => Glycyl-tRNA(Gly). ATP + Glycine + tRNA(Gly) <=> AMP + Diphosphate + Glycyl-tRNA(Gly) (R03654, EC 6.1.1.14). Catalysed by glycyl-tRNA synthetase: TBMG_01618.
L-Histidine => L-Histidyl-tRNA(His). ATP + L-Histidine + tRNA(His) <=> AMP + Diphosphate + L-Histidyl-tRNA(His) (R03655, EC 6.1.1.21). Catalysed by histidyl-tRNA synthetase: TBMG_01393.
L-Isoleucine => L-Isoleucyl-tRNA(Ile). ATP + L-Isoleucine + tRNA(Ile) <=> AMP + Diphosphate + L-Isoleucyl-tRNA(Ile) (R03656, EC 6.1.1.5). Catalysed by isoleucyl-tRNA synthetase: TBMG_02441.
L-Leucine => L-Leucyl-tRNA. ATP + L-Leucine + tRNA(Leu) <=> AMP + Diphosphate + L-Leucyl-tRNA (R03657, EC 6.1.1.4). Catalysed by leucyl-tRNA synthetase: TBMG_00040.
L-Lysine => L-Lysyl-tRNA. ATP + L-Lysine + tRNA(Lys) <=> AMP + Diphosphate + L-Lysyl-tRNA (R03658, EC 6.1.1.6). Catalysed by lysyl-tRNA synthetase, class II: TBMG_02353, TBMG_03637.
L-Methionine => L-Methionyl-tRNA. ATP + L-Methionine + tRNA(Met) <=> AMP + Diphosphate + L-Methionyl-tRNA (R03659, EC 6.1.1.10). Catalysed by methionyl-tRNA synthetase: TBMG_02980.
L-Methionyl-tRNA + 10-Formyltetrahydrofolate <=> Tetrahydrofolate + N-Formylmethionyl-tRNA (R03940, EC 2.1.2.9). Catalysed by methionyl-tRNA formyltransferase: TBMG_02574.
L-Phenylalanine => L-Phenylalanyl-tRNA(Phe). ATP + L-Phenylalanine + tRNA(Phe) <=> AMP + Diphosphate + L-Phenylalanyl-tRNA(Phe) (R03660, EC 6.1.1.20). Catalysed by phenylalanyl-tRNA synthetase alpha chain: TBMG_02344; phenylalanyl-tRNA synthetase beta chain: TBMG_02343.
L-Proline => L-Prolyl-tRNA(Pro). ATP + L-Proline + tRNA(Pro) <=> AMP + Diphosphate + L-Prolyl-tRNA(Pro) (R03661, EC 6.1.1.15). Catalysed by prolyl-tRNA synthetase: TBMG_01127.
L-Serine => L-Seryl-tRNA(Ser). ATP + L-Serine + tRNA(Ser) <=> AMP + Diphosphate + L-Seryl-tRNA(Ser) (R03662, EC 6.1.1.11). Catalysed by seryl-tRNA synthetase: TBMG_03880.
L-Threonine => L-Threonyl-tRNA(Thr). ATP + L-Threonine + tRNA(Thr) <=> AMP + Diphosphate + L-Threonyl-tRNA(Thr) (R03663, EC 6.1.1.3). Catalysed by threonyl-tRNA synthetase: TBMG_01357.
L-Tryptophan => L-Tryptophanyl-tRNA(Trp). ATP + L-Tryptophan + tRNA(Trp) <=> AMP + Diphosphate + L-Tryptophanyl-tRNA(Trp) (R03664, EC 6.1.1.2). Catalysed by tryptophanyl-tRNA synthetase: TBMG_03386.
L-Valine => L-Valyl-tRNA(Val). ATP + L-Valine + tRNA(Val) <=> AMP + Diphosphate + L-Valyl-tRNA(Val) (R03665, EC 6.1.1.9). Catalysed by valyl-tRNA synthetase: TBMG_01524.
L-Aspartate => L-Aspartyl-tRNA(Asp). tRNA(Asp) + L-Aspartate + ATP <=> L-Aspartyl-tRNA(Asp) + Diphosphate + AMP (R05577, EC 6.1.1.12). Catalysed by aspartyl-tRNA synthetase: TBMG_01401.
L-Glutamate => L-Glutamyl-tRNA(Glu). tRNA(Glu) + L-Glutamate + ATP <=> L-Glutamyl-tRNA(Glu) + Diphosphate + AMP (R05578, EC 6.1.1.17). Catalysed by glutamyl-tRNA synthetase: TBMG_00977.
L-Serine => L-Seryl-tRNA(Sec). ATP + L-Serine + tRNA(Sec) <=> AMP + Diphosphate + L-Seryl-tRNA(Sec) (R08218, EC 6.1.1.11). Catalysed by seryl-tRNA synthetase: TBMG_03880.

[Other genes on the map]
TBMG_05002: tRNA-Ala [K14218]
TBMG_05014: tRNA-Ala [K14218]
TBMG_05036: tRNA-Ala [K14218]
TBMG_05023: tRNA-Arg [K14219]
TBMG_05033: tRNA-Arg [K14219]
TBMG_05037: tRNA-Arg [K14219]
TBMG_05043: tRNA-Arg [K14219]
TBMG_05026: tRNA-Asn [K14220]
TBMG_05012: tRNA-Asp [K14221]
TBMG_05018: tRNA-Cys [K14222]
TBMG_05015: tRNA-Gln [K14223]
TBMG_05035: tRNA-Gln [K14223]
TBMG_05011: tRNA-Glu [K14224]
TBMG_05016: tRNA-Glu [K14224]
TBMG_05004: tRNA-Gly [K14225]
TBMG_05019: tRNA-Gly [K14225]
TBMG_05024: tRNA-Gly [K14225]
TBMG_05022: tRNA-His [K14226]
TBMG_05001: tRNA-Ile [K14227]
TBMG_05003: tRNA-Leu [K14228]
TBMG_05029: tRNA-Leu [K14228]
TBMG_05031: tRNA-Leu [K14228]
TBMG_05032: tRNA-Leu [K14228]
TBMG_05034: tRNA-Leu [K14228]
TBMG_05010: tRNA-Lys [K14229]
TBMG_05021: tRNA-Lys [K14229]
TBMG_05007: tRNA-Met [K14230]
TBMG_05027: tRNA-Met [K14230]
TBMG_05038: tRNA-Met [K14230]
TBMG_05013: tRNA-Phe [K14231]
TBMG_05025: tRNA-Pro [K14232]
TBMG_05030: tRNA-Pro [K14232]
TBMG_05040: tRNA-Pro [K14232]
TBMG_05041: tRNA-Ser [K14233]
TBMG_05042: tRNA-Ser [K14233]
TBMG_05044: tRNA-Ser [K14233]
TBMG_05045: tRNA-Ser [K14233]
TBMG_05006: tRNA-Thr [K14234]
TBMG_05009: tRNA-Thr [K14234]
TBMG_05039: tRNA-Thr [K14234]
TBMG_05008: tRNA-Trp [K14235]
TBMG_05005: tRNA-Tyr [K14236]
TBMG_05017: tRNA-Val [K14237]
TBMG_05020: tRNA-Val [K14237]
TBMG_05028: tRNA-Val [K14237]

[Compounds on the reference map, across all species]
L-Glutamate; Glycine; L-Alanine; L-Lysine; L-Aspartate; L-Arginine; L-Glutamine; L-Serine; L-Methionine; L-Tryptophan; L-Phenylalanine; L-Tyrosine; L-Cysteine; Tetrahydrofolate; L-Leucine; L-Histidine; L-Proline; L-Asparagine; L-Valine; L-Threonine; 10-Formyltetrahydrofolate; L-Isoleucine; L-Alanyl-tRNA; O-Phospho-L-serine; L-Lysyl-tRNA; L-Leucyl-tRNA; L-Arginyl-tRNA(Arg); Glutaminyl-tRNA; Glycyl-tRNA(Gly); L-Methionyl-tRNA; L-Seryl-tRNA(Ser); L-Valyl-tRNA(Val); L-Prolyl-tRNA(Pro); L-Tyrosyl-tRNA(Tyr); L-Aspartyl-tRNA(Asp); L-Glutamyl-tRNA(Glu); L-Histidyl-tRNA(His); L-Threonyl-tRNA(Thr); L-Cysteinyl-tRNA(Cys); L-Isoleucyl-tRNA(Ile); N-Formylmethionyl-tRNA; L-Asparaginyl-tRNA(Asn); L-Phenylalanyl-tRNA(Phe); L-Tryptophanyl-tRNA(Trp); L-Glutamyl-tRNA(Gln); L-Aspartyl-tRNA(Asn); L-Seryl-tRNA(Sec); L-Selenocysteinyl-tRNA(Sec); L-Pyrrolysine; O-Phosphoseryl-tRNA(Sec); O-Phosphoseryl-tRNA(Cys); L-Pyrrolysyl-tRNA(Pyl)

[Related pathways]
Alanine, aspartate and glutamate metabolism; Glycine, serine and threonine metabolism; Cysteine and methionine metabolism; Valine, leucine and isoleucine biosynthesis; Lysine biosynthesis; Arginine and proline metabolism; Histidine metabolism; Tryptophan metabolism; Phenylalanine, tyrosine and tryptophan biosynthesis
